A KEGG organism pathway
Organism: Haloplanus aerogenes (Prokaryotes > Archaea > Methanobacteriota > Haloplanus)
Projected from a reference pathway through KEGG orthologs, so not all of it need apply to this organism.

[Reaction sequence 1]
(1) 3-Methyl-2-oxobutanoic acid => 2-Dehydropantoate. 5,10-Methylenetetrahydrofolate + 3-Methyl-2-oxobutanoic acid + H2O <=> Tetrahydrofolate + 2-Dehydropantoate (R01226, EC 2.1.2.11). Catalysed by 3-methyl-2-oxobutanoate hydroxymethyltransferase: panB (DU502_07840).
(2) 2-Dehydropantoate => (R)-Pantoate. (R)-Pantoate + NADP+ <=> 2-Dehydropantoate + NADPH + H+ (R02472, EC 1.1.1.169). Catalysed by 2-dehydropantoate 2-reductase: DU502_07845, DU502_15935.
(3) (R)-Pantoate => (R)-4-Phosphopantoate. ATP + (R)-Pantoate <=> ADP + (R)-4-Phosphopantoate (R09378, EC 2.7.1.169). Catalysed by pantoate kinase: DU502_04750.
(4) (R)-4-Phosphopantoate => D-4'-Phosphopantothenate. ATP + (R)-4-Phosphopantoate + beta-Alanine <=> AMP + Diphosphate + D-4'-Phosphopantothenate (R09379, EC 6.3.2.36). Catalysed by 4-phosphopantoate---beta-alanine ligase: DU502_04755.
(5) D-4'-Phosphopantothenate => (R)-4'-Phosphopantothenoyl-L-cysteine. CTP + D-4'-Phosphopantothenate + L-Cysteine <=> CMP + Diphosphate + (R)-4'-Phosphopantothenoyl-L-cysteine (R04231, EC 6.3.2.5). Catalysed by phosphopantothenoylcysteine decarboxylase / phosphopantothenate---cysteine ligase: coaBC (DU502_09270).
(6) (R)-4'-Phosphopantothenoyl-L-cysteine => Pantetheine 4'-phosphate. (R)-4'-Phosphopantothenoyl-L-cysteine <=> Pantetheine 4'-phosphate + CO2 (R03269, EC 4.1.1.36). Catalysed by phosphopantothenoylcysteine decarboxylase / phosphopantothenate---cysteine ligase: coaBC.
(7) Pantetheine 4'-phosphate => Dephospho-CoA. ATP + Pantetheine 4'-phosphate <=> Diphosphate + Dephospho-CoA (R03035, EC 2.7.7.3). Catalysed by pantetheine-phosphate adenylyltransferase: DU502_08725, DU502_12810.
(8) Dephospho-CoA => CoA. GTP + Dephospho-CoA <=> GDP + CoA (R12608, EC 2.7.1.237). Catalysed by GTP-dependent dephospho-CoA kinase: DU502_01850.

[Reaction sequence 2]
(1) L-Glutamine => Carbamoyl phosphate. 2 ATP + L-Glutamine + HCO3- + H2O <=> 2 ADP + Orthophosphate + L-Glutamate + Carbamoyl phosphate (R00575, EC 6.3.5.5). Catalysed by carbamoyl-phosphate synthase large subunit: DU502_14570; carbamoyl-phosphate synthase small subunit: DU502_15285.
(2) Carbamoyl phosphate => N-Carbamoyl-L-aspartate. Carbamoyl phosphate + L-Aspartate <=> Orthophosphate + N-Carbamoyl-L-aspartate (R01397, EC 2.1.3.2). Catalysed by aspartate carbamoyltransferase catalytic subunit: pyrB (DU502_10015); aspartate carbamoyltransferase regulatory subunit: DU502_10010.
(3) N-Carbamoyl-L-aspartate => (S)-Dihydroorotate. (S)-Dihydroorotate + H2O <=> N-Carbamoyl-L-aspartate (R01993, EC 3.5.2.3). Catalysed by dihydroorotase: DU502_02575.
(4) (S)-Dihydroorotate => Orotate. (S)-Dihydroorotate + Quinone <=> Orotate + Hydroquinone (R01868, EC 1.3.5.2). Catalysed by dihydroorotate dehydrogenase: DU502_01505.
(5) Orotate + 5-Phospho-alpha-D-ribose 1-diphosphate => Orotidine 5'-phosphate. Orotidine 5'-phosphate + Diphosphate <=> Orotate + 5-Phospho-alpha-D-ribose 1-diphosphate (R01870, EC 2.4.2.10). Catalysed by orotate phosphoribosyltransferase: DU502_02310.
(6) Orotidine 5'-phosphate => UMP. Orotidine 5'-phosphate <=> UMP + CO2 (R00965, EC 4.1.1.23). Catalysed by orotidine-5'-phosphate decarboxylase: pyrF (DU502_16470).

[Reaction sequence 3]
(1) 5-Amino-6-(1-D-ribitylamino)uracil => 5-Amino-5-(4-hydroxybenzyl)-6-(D-ribitylimino)-5,6-dihydrouracil. 5-Amino-6-(1-D-ribitylamino)uracil + L-Tyrosine + S-Adenosyl-L-methionine <=> 5-Amino-5-(4-hydroxybenzyl)-6-(D-ribitylimino)-5,6-dihydrouracil + Iminoglycine + L-Methionine + 5'-Deoxyadenosine (R12161, EC 2.5.1.147). Catalysed by 5-amino-6-(D-ribitylamino)uracil---L-tyrosine 4-hydroxyphenyl transferase: cofH (DU502_15190).
(2) 5-Amino-5-(4-hydroxybenzyl)-6-(D-ribitylimino)-5,6-dihydrouracil => 7,8-Didemethyl-8-hydroxy-5-deazariboflavin. 5-Amino-5-(4-hydroxybenzyl)-6-(D-ribitylimino)-5,6-dihydrouracil + S-Adenosyl-L-methionine <=> 7,8-Didemethyl-8-hydroxy-5-deazariboflavin + Ammonia + L-Methionine + 5'-Deoxyadenosine (R12162, EC 4.3.1.32). Catalysed by 7,8-didemethyl-8-hydroxy-5-deazariboflavin synthase: cofG (DU502_15180).
(3) New starting compound: (2S)-2-Phospholactate => (2S)-Lactyl-2-diphospho-5'-guanosine. (2S)-2-Phospholactate + GTP <=> (2S)-Lactyl-2-diphospho-5'-guanosine + Diphosphate (R09397, EC 2.7.7.68). Catalysed by 2-phospho-L-lactate/phosphoenolpyruvate guanylyltransferase: cofC (DU502_15175).
(4) (2S)-Lactyl-2-diphospho-5'-guanosine + 7,8-Didemethyl-8-hydroxy-5-deazariboflavin => Coenzyme F420-0. 7,8-Didemethyl-8-hydroxy-5-deazariboflavin + (2S)-Lactyl-2-diphospho-5'-guanosine <=> Coenzyme F420-0 + GMP (R09398, EC 2.7.8.28). Catalysed by LPPG:FO 2-phospho-L-lactate transferase: DU502_10730.
(5) Coenzyme F420-0 => Coenzyme F420-1. Coenzyme F420-0 + GTP + L-Glutamate <=> Coenzyme F420-1 + GDP + Orthophosphate (R09399, EC 6.3.2.31). Catalysed by coenzyme F420-0:L-glutamate ligase / coenzyme F420-1:gamma-L-glutamate ligase: DU502_01685.
(6) Coenzyme F420-1 => Coenzyme F420. Coenzyme F420-1 + GTP + L-Glutamate <=> Coenzyme F420 + GDP + Orthophosphate (R09400, EC 6.3.2.34). Catalysed by coenzyme F420-0:L-glutamate ligase / coenzyme F420-1:gamma-L-glutamate ligase: DU502_01685.

[Reaction sequence 4]
(1) UMP <=> UDP. ATP + UMP <=> ADP + UDP (R00158, EC 2.7.4.22). Catalysed by uridylate kinase: DU502_03320.
(2) UDP <=> UTP. ATP + UDP <=> ADP + UTP (R00156, EC 2.7.4.6). Catalysed by nucleoside-diphosphate kinase: DU502_07325.
(3) UTP => CTP. ATP + UTP + Ammonia <=> ADP + Orthophosphate + CTP (R00571, EC 6.3.4.2). Catalysed by CTP synthase: DU502_16100. Alternatively: ATP + UTP + L-Glutamine + H2O <=> ADP + Orthophosphate + CTP + L-Glutamate (R00573, EC 6.3.4.2). Catalysed by CTP synthase: DU502_16100.
(4) CTP <=> CDP. ATP + CDP <=> ADP + CTP (R00570, EC 2.7.4.6). Catalysed by nucleoside-diphosphate kinase: DU502_07325.

[Reaction sequence 5]
(1) GTP => (8S)-3',8-Cyclo-7,8-dihydroguanosine 5'-triphosphate. GTP + S-Adenosyl-L-methionine + Reduced acceptor <=> (8S)-3',8-Cyclo-7,8-dihydroguanosine 5'-triphosphate + 5'-Deoxyadenosine + L-Methionine + Acceptor (R09394, EC 4.1.99.22). Catalysed by GTP 3',8-cyclase: moaA (DU502_10375).
(2) (8S)-3',8-Cyclo-7,8-dihydroguanosine 5'-triphosphate => Precursor Z. (8S)-3',8-Cyclo-7,8-dihydroguanosine 5'-triphosphate + H2O <=> Precursor Z + Diphosphate (R11372, EC 4.6.1.17). Catalysed by cyclic pyranopterin monophosphate synthase: moaC (DU502_14025).
(3) Precursor Z => Molybdopterin. Precursor Z + 2 Thiocarboxy-[sulfur-carrier protein] <=> Molybdopterin + 2 Sulfur-carrier protein (R09395, EC 2.8.1.12). Catalysed by molybdopterin synthase catalytic subunit: DU502_03325.
(4) Molybdopterin => Adenylated molybdopterin. ATP + Molybdopterin <=> Diphosphate + Adenylated molybdopterin (R09726, EC 2.7.7.75). Catalysed by molybdopterin adenylyltransferase: DU502_15010.
(5) Adenylated molybdopterin => Molybdoenzyme molybdenum cofactor. Adenylated molybdopterin + Molybdate <=> Molybdoenzyme molybdenum cofactor + AMP + H2O (R09735, EC 2.10.1.1). Catalysed by molybdopterin molybdotransferase: DU502_07275, DU502_15335, DU502_15340.

[Reaction sequence 6]
(1) IMP => N6-(1,2-Dicarboxyethyl)-AMP. GTP + IMP + L-Aspartate <=> GDP + Orthophosphate + N6-(1,2-Dicarboxyethyl)-AMP (R01135, EC 6.3.4.4). Catalysed by adenylosuccinate synthase: DU502_05560.
(2) N6-(1,2-Dicarboxyethyl)-AMP => AMP. N6-(1,2-Dicarboxyethyl)-AMP <=> Fumarate + AMP (R01083, EC 4.3.2.2). Catalysed by adenylosuccinate lyase: DU502_09130.
(3) AMP => ADP. ATP + AMP <=> 2 ADP (R00127, EC 2.7.4.3). Catalysed by adenylate kinase: DU502_16220; adenylate kinase: DU502_06350.
(4) ADP => ATP. ATP + NDP <=> ADP + Nucleoside triphosphate (R00331, EC 2.7.4.6). Catalysed by nucleoside-diphosphate kinase: DU502_07325.

[Reaction sequence 7]
(1) Tetrahydrofolate => 5,10-Methylenetetrahydrofolate. 5,10-Methylenetetrahydrofolate + Glycine + H2O <=> Tetrahydrofolate + L-Serine (R00945, EC 2.1.2.1). Catalysed by glycine hydroxymethyltransferase: DU502_00290, DU502_14175.
(2) 5,10-Methylenetetrahydrofolate <=> 5,10-Methenyltetrahydrofolate. 5,10-Methylenetetrahydrofolate + NADP+ <=> 5,10-Methenyltetrahydrofolate + NADPH (R01220, EC 1.5.1.5). Catalysed by methylenetetrahydrofolate dehydrogenase (NADP+) / methenyltetrahydrofolate cyclohydrolase: DU502_10940, DU502_14160.
(3) 5,10-Methenyltetrahydrofolate <=> 10-Formyltetrahydrofolate. 5,10-Methenyltetrahydrofolate + H2O <=> 10-Formyltetrahydrofolate + H+ (R01655, EC 3.5.4.9). Catalysed by methylenetetrahydrofolate dehydrogenase (NADP+) / methenyltetrahydrofolate cyclohydrolase: DU502_10940, DU502_14160.
(4) 10-Formyltetrahydrofolate => Tetrahydrofolate. Tetrahydrofolate + Formate + ATP <=> ADP + Orthophosphate + 10-Formyltetrahydrofolate (R00943, EC 6.3.4.3). Catalysed by formate--tetrahydrofolate ligase: DU502_00815.

[Reaction sequence 8 (genes listed for only part of it)]
(1) L-Glutamate => L-Glutamyl-tRNA(Glu). tRNA(Glu) + L-Glutamate + ATP <=> L-Glutamyl-tRNA(Glu) + Diphosphate + AMP (R05578, EC 6.1.1.17). Catalysed by glutamyl-tRNA synthetase: DU502_07215.
(2) L-Glutamyl-tRNA(Glu) => (S)-4-Amino-5-oxopentanoate. L-Glutamyl-tRNA(Glu) + NADPH + H+ <=> (S)-4-Amino-5-oxopentanoate + tRNA(Glu) + NADP+ (R04109, EC 1.2.1.70). Catalysed by glutamyl-tRNA reductase: DU502_15310.
(3) (S)-4-Amino-5-oxopentanoate => 5-Aminolevulinate. 5-Aminolevulinate <=> (S)-4-Amino-5-oxopentanoate (R02272, EC 5.4.3.8). Catalysed by glutamate-1-semialdehyde 2,1-aminomutase: DU502_01405.
(4) 5-Aminolevulinate => Porphobilinogen. 2 5-Aminolevulinate <=> Porphobilinogen + 2 H2O (R00036, EC 4.2.1.24). Catalysed by porphobilinogen synthase: hemB (DU502_01415).
(5) Porphobilinogen => Hydroxymethylbilane. 4 Porphobilinogen + H2O <=> Hydroxymethylbilane + 4 Ammonia (R00084, EC 2.5.1.61). Catalysed by hydroxymethylbilane synthase: DU502_01385.
(6) Hydroxymethylbilane => Uroporphyrinogen III. Hydroxymethylbilane <=> Uroporphyrinogen III + H2O (R03165, EC 4.2.1.75). Catalysed by uroporphyrinogen-III synthase: DU502_01380.
(7) Uroporphyrinogen III => Coproporphyrinogen III. Uroporphyrinogen III <=> Coproporphyrinogen III + 4 CO2 (R03197, EC 4.1.1.37). Catalysed by uroporphyrinogen decarboxylase: hemE (DU502_02015).
(8) Coproporphyrinogen III => Protoporphyrinogen IX. Reaction R03220 or R06895. No gene is listed for this step.
(9) Protoporphyrinogen IX => Protoporphyrin. Protoporphyrinogen IX + 3 Oxygen <=> Protoporphyrin + 3 Hydrogen peroxide (R03222, EC 1.3.3.4). Catalysed by protoporphyrinogen/coproporphyrinogen III oxidase: hemG (DU502_02010). Alternatively: Protoporphyrinogen IX + 3 Quinone <=> Protoporphyrin + 3 Hydroquinone (R09489, EC 1.3.5.3). Catalysed by menaquinone-dependent protoporphyrinogen oxidase: DU502_15255.
(10) Protoporphyrin => Heme. Protoporphyrin + Fe2+ <=> Heme + 2 H+ (R00310, EC 4.98.1.1). Catalysed by protoporphyrin/coproporphyrin ferrochelatase: hemH (DU502_02005).

[Reaction sequence 9]
(1) L-Glutamyl-tRNA(Glu) => (S)-4-Amino-5-oxopentanoate. Reaction R04109 (DU502_15310), as in step 2 of reaction sequence 8.
(2) (S)-4-Amino-5-oxopentanoate => 5-Aminolevulinate. Reaction R02272 (DU502_01405), as in step 3 of reaction sequence 8.
(3) 5-Aminolevulinate => Porphobilinogen. Reaction R00036 (hemB), as in step 4 of reaction sequence 8.
(4) Porphobilinogen => Hydroxymethylbilane. Reaction R00084 (DU502_01385), as in step 5 of reaction sequence 8.
(5) Hydroxymethylbilane => Uroporphyrinogen III. Reaction R03165 (DU502_01380), as in step 6 of reaction sequence 8.
(6) Uroporphyrinogen III => Coproporphyrinogen III. Reaction R03197 (hemE), as in step 7 of reaction sequence 8.
(7) Coproporphyrinogen III => Coproporphyrin III. Coproporphyrinogen III + 3 Oxygen <=> Coproporphyrin III + 3 Hydrogen peroxide (R04178, EC 1.3.3.15). Catalysed by protoporphyrinogen/coproporphyrinogen III oxidase: hemG.
(8) Coproporphyrin III => Fe-coproporphyrin III. Fe-coproporphyrin III + 2 H+ <=> Coproporphyrin III + Fe2+ (R11329, EC 4.99.1.9). Catalysed by protoporphyrin/coproporphyrin ferrochelatase: hemH.
(9) Fe-coproporphyrin III => Heme. Fe-coproporphyrin III + 2 Hydrogen peroxide <=> Heme + 2 CO2 + 4 H2O (R11522, EC 1.3.98.5). Catalysed by hydrogen peroxide-dependent heme synthase: DU502_01740.

[Reaction sequence 10 (genes listed for only part of it)]
(1) L-Glutamyl-tRNA(Glu) => (S)-4-Amino-5-oxopentanoate. Reaction R04109 (DU502_15310), as in step 2 of reaction sequence 8.
(2) (S)-4-Amino-5-oxopentanoate => 5-Aminolevulinate. Reaction R02272 (DU502_01405), as in step 3 of reaction sequence 8.
(3) 5-Aminolevulinate => Porphobilinogen. Reaction R00036 (hemB), as in step 4 of reaction sequence 8.
(4) Porphobilinogen => Hydroxymethylbilane. Reaction R00084 (DU502_01385), as in step 5 of reaction sequence 8.
(5) Hydroxymethylbilane => Uroporphyrinogen III. Reaction R03165 (DU502_01380), as in step 6 of reaction sequence 8.
(6) Uroporphyrinogen III => Precorrin 2. 2 S-Adenosyl-L-methionine + Uroporphyrinogen III <=> 2 S-Adenosyl-L-homocysteine + Precorrin 2 (R03194, EC 2.1.1.107). Catalysed by uroporphyrin-III C-methyltransferase: cobA (DU502_00845), cobA (DU502_01285).
(7) Precorrin 2 => Sirohydrochlorin. Precorrin 2 + NAD+ <=> Sirohydrochlorin + NADH + H+ (R03947, EC 1.3.1.76). Catalysed by precorrin-2 dehydrogenase: DU502_00830.
(8) Sirohydrochlorin => Siroheme. Reaction R02864. No gene is listed for this step.

[Reaction sequence 11 (genes listed for only part of it)]
(1) Chorismate <=> Isochorismate (R01717, EC 5.4.4.2). Catalysed by menaquinone-specific isochorismate synthase: DU502_09960.
(2) Isochorismate => 2-Succinyl-5-enolpyruvyl-6-hydroxy-3-cyclohexene-1-carboxylate. Isochorismate + 2-Oxoglutarate <=> 2-Succinyl-5-enolpyruvyl-6-hydroxy-3-cyclohexene-1-carboxylate + CO2 (R08165, EC 2.2.1.9). Catalysed by 2-succinyl-5-enolpyruvyl-6-hydroxy-3-cyclohexene-1-carboxylate synthase: menD (DU502_09965).
(3) 2-Succinyl-5-enolpyruvyl-6-hydroxy-3-cyclohexene-1-carboxylate => (1R,6R)-6-Hydroxy-2-succinylcyclohexa-2,4-diene-1-carboxylate. Reaction R08166. No gene is listed for this step.
(4) (1R,6R)-6-Hydroxy-2-succinylcyclohexa-2,4-diene-1-carboxylate => 2-Succinylbenzoate. 2-Succinylbenzoate + H2O <=> (1R,6R)-6-Hydroxy-2-succinylcyclohexa-2,4-diene-1-carboxylate (R04031, EC 4.2.1.113). Catalysed by o-succinylbenzoate synthase: DU502_10000.
(5) 2-Succinylbenzoate => 2-Succinylbenzoyl-CoA. ATP + 2-Succinylbenzoate + CoA <=> AMP + Diphosphate + 2-Succinylbenzoyl-CoA (R04030, EC 6.2.1.26). Catalysed by o-succinylbenzoate---CoA ligase: menE (DU502_10975).
(6) 2-Succinylbenzoyl-CoA => 1,4-Dihydroxy-2-naphthoyl-CoA. 2-Succinylbenzoyl-CoA <=> 1,4-Dihydroxy-2-naphthoyl-CoA + H2O (R07263, EC 4.1.3.36). Catalysed by naphthoate synthase: DU502_09980.
(7) 1,4-Dihydroxy-2-naphthoyl-CoA => 1,4-Dihydroxy-2-naphthoate. Reaction R07262. No gene is listed for this step.
(8) 1,4-Dihydroxy-2-naphthoate + all-trans-Polyprenyl diphosphate => Demethylmenaquinol. all-trans-Polyprenyl diphosphate + 1,4-Dihydroxy-2-naphthoate <=> Demethylmenaquinol + Diphosphate + CO2 (R10757, EC 2.5.1.74). Catalysed by 1,4-dihydroxy-2-naphthoate polyprenyltransferase: DU502_09995.
(9) Demethylmenaquinol => Menaquinol. Reaction R09736. No gene is listed for this step.

[Reaction sequence 12 (genes listed for only part of it)]
(1) Cob(II)yrinate a,c diamide => Adenosyl cobyrinate a,c diamide. 2 ATP + 2 Cob(II)yrinate a,c diamide + [Reduced NADPH---hemoprotein reductase] <=> 2 Triphosphate + 2 Adenosyl cobyrinate a,c diamide + [Oxidized NADPH---hemoprotein reductase] (R12184, EC 2.5.1.17). Catalysed by cob(I)alamin adenosyltransferase: DU502_14235; cob(I)alamin adenosyltransferase: DU502_03880.
(2) Adenosyl cobyrinate a,c diamide => Adenosyl cobyrinate hexaamide. Adenosyl cobyrinate a,c diamide + 4 L-Glutamine + 4 ATP + 4 H2O <=> Adenosyl cobyrinate hexaamide + 4 L-Glutamate + 4 Orthophosphate + 4 ADP (R05225, EC 6.3.5.10). Catalysed by adenosylcobyric acid synthase: DU502_03870.
(3) Adenosyl cobyrinate hexaamide => Adenosyl cobinamide. ATP + Adenosyl cobyrinate hexaamide + (R)-1-Aminopropan-2-ol <=> ADP + Orthophosphate + Adenosyl cobinamide (R07302, EC 6.3.1.10). Catalysed by adenosylcobinamide-phosphate synthase: DU502_03910.
(4) Adenosyl cobinamide => Adenosyl cobinamide phosphate. Reaction R05221 or R06558. No gene is listed for this step.
* Alternative to steps 3-4: Adenosyl cobyrinate hexaamide => Adenosyl cobinamide phosphate. Adenosyl cobyrinate hexaamide + D-1-Aminopropan-2-ol O-phosphate + ATP <=> Adenosyl cobinamide phosphate + ADP + Orthophosphate (R06529, EC 6.3.1.10). Catalysed by adenosylcobinamide-phosphate synthase: DU502_03910.
(5) Adenosyl cobinamide phosphate => Adenosine-GDP-cobinamide. Reaction R05222. No gene is listed for this step.
(6) New starting compound: Dimethylbenzimidazole => N1-(5-Phospho-alpha-D-ribosyl)-5,6-dimethylbenzimidazole. Reaction R04148. No gene is listed for this step.
(7) N1-(5-Phospho-alpha-D-ribosyl)-5,6-dimethylbenzimidazole => alpha-Ribazole. Reaction R04594. No gene is listed for this step.
(8) Adenosine-GDP-cobinamide + alpha-Ribazole => Cobamide coenzyme. Cobamide coenzyme + GMP <=> Adenosine-GDP-cobinamide + alpha-Ribazole (R05223, EC 2.7.8.26). Catalysed by adenosylcobinamide-GDP ribazoletransferase: cobS (DU502_03905).

[Reaction sequence 13 (genes listed for only part of it)]
(1) GTP => 2,5-Diamino-6-(5-phospho-D-ribosylamino)pyrimidin-4(3H)-one. Reaction R00425. No gene is listed for this step.
(2) 2,5-Diamino-6-(5-phospho-D-ribosylamino)pyrimidin-4(3H)-one => 2,5-Diamino-6-(5-phospho-D-ribitylamino)pyrimidin-4(3H)-one. 2,5-Diamino-6-(5-phospho-D-ribosylamino)pyrimidin-4(3H)-one + NADH + H+ <=> 2,5-Diamino-6-(5-phospho-D-ribitylamino)pyrimidin-4(3H)-one + NAD+ (R09375, EC 1.1.1.302). Catalysed by 2,5-diamino-6-(ribosylamino)-4(3H)-pyrimidinone 5'-phosphate reductase: DU502_13980. Alternatively: 2,5-Diamino-6-(5-phospho-D-ribosylamino)pyrimidin-4(3H)-one + NADPH + H+ <=> 2,5-Diamino-6-(5-phospho-D-ribitylamino)pyrimidin-4(3H)-one + NADP+ (R09376, EC 1.1.1.302). Catalysed by 2,5-diamino-6-(ribosylamino)-4(3H)-pyrimidinone 5'-phosphate reductase: DU502_13980.
(3) 2,5-Diamino-6-(5-phospho-D-ribitylamino)pyrimidin-4(3H)-one => 5-Amino-6-(5'-phospho-D-ribitylamino)uracil. Reaction R09377. No gene is listed for this step.
(4) 5-Amino-6-(5'-phospho-D-ribitylamino)uracil => 5-Amino-6-(1-D-ribitylamino)uracil. Reaction R07280. No gene is listed for this step.
(5) New starting compound: D-Ribulose 5-phosphate => L-3,4-Dihydroxybutan-2-one 4-phosphate. D-Ribulose 5-phosphate <=> L-3,4-Dihydroxybutan-2-one 4-phosphate + Formate (R07281, EC 4.1.99.12). Catalysed by 3,4-dihydroxy 2-butanone 4-phosphate synthase: ribB (DU502_02330).
(6) 5-Amino-6-(1-D-ribitylamino)uracil + L-3,4-Dihydroxybutan-2-one 4-phosphate => 6,7-Dimethyl-8-(D-ribityl)lumazine. 5-Amino-6-(1-D-ribitylamino)uracil + L-3,4-Dihydroxybutan-2-one 4-phosphate <=> 6,7-Dimethyl-8-(D-ribityl)lumazine + 2 H2O + Orthophosphate (R04457, EC 2.5.1.78). Catalysed by 6,7-dimethyl-8-ribityllumazine synthase: DU502_09480.
(7) 6,7-Dimethyl-8-(D-ribityl)lumazine => Riboflavin. 2 6,7-Dimethyl-8-(D-ribityl)lumazine <=> Riboflavin + 5-Amino-6-(1-D-ribitylamino)uracil (R00066, EC 2.5.1.9). Catalysed by riboflavin synthase: DU502_16555.
(8) Riboflavin => FMN. Reaction R00549. No gene is listed for this step.
(9) FMN => FAD. Reaction R00161. No gene is listed for this step.

[Reaction sequence 14 (genes listed for only part of it)]
(1) L-Valine <=> 3-Methyl-2-oxobutanoic acid. L-Valine + 2-Oxoglutarate <=> 3-Methyl-2-oxobutanoic acid + L-Glutamate (R01214, EC 2.6.1.42). Catalysed by branched-chain amino acid aminotransferase: DU502_02325, DU502_06775, DU502_15130.
(2) 3-Methyl-2-oxobutanoic acid => 2-Dehydropantoate. Reaction R01226 (panB), as in step 1 of reaction sequence 1.
(3) 2-Dehydropantoate => (R)-Pantoate. Reaction R02472 (DU502_07845, DU502_15935), as in step 2 of reaction sequence 1.
(4) New starting compound: L-Aspartate => beta-Alanine. L-Aspartate <=> beta-Alanine + CO2 (R00489, EC 4.1.1.11). Catalysed by tyrosine decarboxylase / aspartate 1-decarboxylase: mfnA (DU502_04300).
(5) (R)-Pantoate + beta-Alanine => Pantothenate. Reaction R02473. No gene is listed for this step.

[Reaction sequence 15 (genes listed for only part of it)]
(1) Glycine + NAD+ => ADP-5-ethyl-4-methylthiazole-2-carboxylate. NAD+ + Glycine + Hydrogen sulfide <=> Nicotinamide + ADP-5-ethyl-4-methylthiazole-2-carboxylate + 3 H2O (R12026, EC 2.4.2.59). Catalysed by sulfide-dependent adenosine diphosphate thiazole synthase: DU502_04335.
(2) ADP-5-ethyl-4-methylthiazole-2-carboxylate => 2-(2-Carboxy-4-methylthiazol-5-yl)ethyl phosphate. Reaction R10711. No gene is listed for this step.
(3) New starting compound: Aminoimidazole ribotide => 4-Amino-2-methyl-5-(phosphooxymethyl)pyrimidine. Reaction R03472. No gene is listed for this step.
(4) 4-Amino-2-methyl-5-(phosphooxymethyl)pyrimidine => 4-Amino-5-hydroxymethyl-2-methylpyrimidine diphosphate. ATP + 4-Amino-2-methyl-5-(phosphooxymethyl)pyrimidine <=> ADP + 4-Amino-5-hydroxymethyl-2-methylpyrimidine diphosphate (R04509, EC 2.7.4.7). Catalysed by hydroxymethylpyrimidine kinase / phosphomethylpyrimidine kinase / thiamine-phosphate diphosphorylase: thiD (DU502_16980).
(5) 4-Amino-5-hydroxymethyl-2-methylpyrimidine diphosphate + 2-(2-Carboxy-4-methylthiazol-5-yl)ethyl phosphate => Thiamin monophosphate. 4-Amino-5-hydroxymethyl-2-methylpyrimidine diphosphate + 2-(2-Carboxy-4-methylthiazol-5-yl)ethyl phosphate <=> Thiamin monophosphate + Diphosphate + CO2 (R10712, EC 2.5.1.3). Catalysed by hydroxymethylpyrimidine kinase / phosphomethylpyrimidine kinase / thiamine-phosphate diphosphorylase: thiD.
(6) Thiamin monophosphate => Thiamin diphosphate. ATP + Thiamin monophosphate <=> ADP + Thiamin diphosphate (R00617, EC 2.7.4.16). Catalysed by thiamine-monophosphate kinase: thiL (DU502_03340).

[Reaction sequence 16 (genes listed for only part of it)]
(1) Octanoyl-[acp] => [Lipoyl-carrier protein E2]-N6-octanoyl-L-lysine. Reaction R12427. No gene is listed for this step.
(2) [Lipoyl-carrier protein E2]-N6-octanoyl-L-lysine => Enzyme N6-(dihydrolipoyl)lysine. [Lipoyl-carrier protein E2]-N6-octanoyl-L-lysine + [Fe-S] cluster scaffold protein carrying a [4Fe-4S]2+ cluster + 2 S-Adenosyl-L-methionine + 2 Reduced [2Fe-2S] ferredoxin + 8 H+ <=> Enzyme N6-(dihydrolipoyl)lysine + [Fe-S] cluster scaffold protein + 2 Hydrogen sulfide + 4 Fe2+ + 2 L-Methionine + 2 5'-Deoxyadenosine + 2 Oxidized [2Fe-2S] ferredoxin (R12423, EC 2.8.1.8). Catalysed by lipoyl synthase: lipA (DU502_00375).
(3) From the substrate of step 1: Octanoyl-[acp] => [Glycine cleavage system H]-N6-octanoyl-L-lysine. Reaction R12428. No gene is listed for this step.
(4) [Glycine cleavage system H]-N6-octanoyl-L-lysine => Dihydrolipoylprotein. [Glycine cleavage system H]-N6-octanoyl-L-lysine + [Fe-S] cluster scaffold protein carrying a [4Fe-4S]2+ cluster + 2 S-Adenosyl-L-methionine + 2 Reduced [2Fe-2S] ferredoxin + 8 H+ <=> Dihydrolipoylprotein + [Fe-S] cluster scaffold protein + 2 Hydrogen sulfide + 4 Fe2+ + 2 L-Methionine + 2 5'-Deoxyadenosine + 2 Oxidized [2Fe-2S] ferredoxin (R12424, EC 2.8.1.8). Catalysed by lipoyl synthase: lipA.

[Further reactions]
* Sirohydrochlorin => Cobalt-sirohydrochlorin. Sirohydrochlorin + Cobalt ion <=> Cobalt-sirohydrochlorin + 2 H+ (R05807, EC 4.99.1.3). Catalysed by sirohydrochlorin cobaltochelatase: DU502_01030.
* Cobyrinate => Cob(II)yrinate a,c diamide. Cobyrinate + 2 L-Glutamine + 2 ATP + 2 H2O <=> Cob(II)yrinate a,c diamide + 2 L-Glutamate + 2 ADP + 2 Orthophosphate (R05815, EC 6.3.5.11). Catalysed by cobyrinic acid a,c-diamide synthase: DU502_02505.
* Hydrogenobyrinate => Hydrogenobyrinate a,c diamide. Hydrogenobyrinate + 2 L-Glutamine + 2 ATP + 2 H2O <=> Hydrogenobyrinate a,c diamide + 2 Orthophosphate + 2 L-Glutamate + 2 ADP (R05224, EC 6.3.5.9). Catalysed by cobyrinic acid a,c-diamide synthase: DU502_02505.
* 3-Ketoglutaryl-[acp] methyl ester => 3-Hydroxyglutaryl-[acp] methyl ester. 3-Ketoglutaryl-[acp] methyl ester + NADPH + H+ <=> 3-Hydroxyglutaryl-[acp] methyl ester + NADP+ (R10116, EC 1.1.1.100). Catalysed by 3-oxoacyl-[acyl-carrier protein] reductase: DU502_08060, DU502_08635, DU502_08835, DU502_13090, DU502_13660, DU502_15715, DU502_16590, DU502_17020.
* 3-Ketopimeloyl-[acp] methyl ester => 3-Hydroxypimeloyl-[acp] methyl ester. 3-Ketopimeloyl-[acp] methyl ester + NADPH + H+ <=> 3-Hydroxypimeloyl-[acp] methyl ester + NADP+ (R10120, EC 1.1.1.100). Catalysed by 3-oxoacyl-[acyl-carrier protein] reductase: DU502_08060, DU502_08635, DU502_08835, DU502_13090, DU502_13660, DU502_15715, DU502_16590, DU502_17020.
* Adenylyl-[sulfur-carrier protein] => Thiocarboxy-[sulfur-carrier protein]. [Enzyme]-S-sulfanylcysteine + Adenylyl-[sulfur-carrier protein] + Reduced acceptor <=> AMP + Thiocarboxy-[sulfur-carrier protein] + [Enzyme]-cysteine + Acceptor (R07461, EC 2.8.1.4). Catalysed by tRNA uracil 4-sulfurtransferase: DU502_07500.
* Deamino-NAD+ => NAD+. ATP + Deamino-NAD+ + Ammonia <=> AMP + Diphosphate + NAD+ (R00189, EC 6.3.1.5). Catalysed by NAD+ synthase: DU502_01780, DU502_12215.
* 6-(Hydroxymethyl)-7,8-dihydropterin => Dihydropteroate. 6-(Hydroxymethyl)-7,8-dihydropterin + 4-Aminobenzoate <=> Dihydropteroate + H2O (R03066, EC 2.5.1.15). Catalysed by dihydropteroate synthase: folP (DU502_08405).
* 6-Hydroxymethyl-7,8-dihydropterin diphosphate => Dihydropteroate. 6-Hydroxymethyl-7,8-dihydropterin diphosphate + 4-Aminobenzoate <=> Diphosphate + Dihydropteroate (R03067, EC 2.5.1.15). Catalysed by dihydropteroate synthase: folP.
* Dihydrofolate <=> Tetrahydrofolate. Tetrahydrofolate + NAD+ <=> Dihydrofolate + NADH + H+ (R00936, EC 1.5.1.3). Catalysed by dihydrofolate reductase: DU502_12075.
* Dihydrofolate <=> Tetrahydrofolate. Tetrahydrofolate + NADP+ <=> Dihydrofolate + NADPH + H+ (R00939, EC 1.5.1.3). Catalysed by dihydrofolate reductase: DU502_12075.
* UDP-glucose => UDP-glucuronate. UDP-glucose + H2O + 2 NAD+ <=> UDP-glucuronate + 2 NADH + 2 H+ (R00286, EC 1.1.1.22). Catalysed by UDPglucose 6-dehydrogenase: DU502_13405.
* L-Tyrosine => Tyramine. L-Tyrosine <=> Tyramine + CO2 (R00736, EC 4.1.1.25). Catalysed by tyrosine decarboxylase / aspartate 1-decarboxylase: mfnA.
* 3-Aminopropanal => beta-Alanine. 3-Aminopropanal + NAD+ + H2O <=> beta-Alanine + NADH + H+ (R00904, EC 1.2.1.3). Catalysed by aldehyde dehydrogenase (NAD+): DU502_06730.
* Fe-coproporphyrin III => Heme. Fe-coproporphyrin III + 2 S-Adenosyl-L-methionine <=> Heme + 2 CO2 + 2 5'-Deoxyadenosine + 2 L-Methionine (R12002, EC 1.3.98.6). Catalysed by AdoMet-dependent heme synthase: DU502_08900.
* Dihydrolipoylprotein => Enzyme N6-(dihydrolipoyl)lysine. Dihydrolipoylprotein + Lipoyl-carrier protein E2 <=> Glycine cleavage system H + Enzyme N6-(dihydrolipoyl)lysine (R12432, EC 2.3.1.204). Catalysed by lipoyl-[GcvH]:protein N-lipoyltransferase: DU502_02580.
* D-Ribose 5-phosphate + D-Glyceraldehyde 3-phosphate + L-Glutamine => Pyridoxal phosphate. D-Ribose 5-phosphate + D-Glyceraldehyde 3-phosphate + L-Glutamine <=> Pyridoxal phosphate + L-Glutamate + 3 H2O + Orthophosphate (R10089, EC 4.3.3.6). Catalysed by pyridoxal 5'-phosphate synthase pdxS subunit: pdxS (DU502_15265); pyridoxal 5'-phosphate synthase pdxT subunit: pdxT (DU502_03205).
* Heme => Heme O. Heme + H2O + trans,trans-Farnesyl diphosphate <=> Heme O + Diphosphate (R07411, EC 2.5.1.141). Catalysed by heme o synthase: DU502_07580, DU502_17305.
* Heme O => Heme A. Heme O + H2O + 2 Acceptor <=> Heme A + 2 Reduced acceptor (R07412, EC 1.17.99.9). Catalysed by heme a synthase: DU502_14445.
* 7,8-Dihydroneopterin 3'-triphosphate => 6-Pyruvoyltetrahydropterin. 7,8-Dihydroneopterin 3'-triphosphate <=> 6-Pyruvoyltetrahydropterin + Triphosphate (R04286, EC 4.2.3.12). Catalysed by 6-pyruvoyltetrahydropterin/6-carboxytetrahydropterin synthase: DU502_00885.
* 4-Methyl-5-(2-phosphooxyethyl)thiazole + 4-Amino-5-hydroxymethyl-2-methylpyrimidine diphosphate => Thiamin monophosphate. 4-Amino-5-hydroxymethyl-2-methylpyrimidine diphosphate + 4-Methyl-5-(2-phosphooxyethyl)thiazole <=> Diphosphate + Thiamin monophosphate (R03223, EC 2.5.1.3). Catalysed by hydroxymethylpyrimidine kinase / phosphomethylpyrimidine kinase / thiamine-phosphate diphosphorylase: thiD.
* NAD+ => NADP+. ATP + NAD+ <=> ADP + NADP+ (R00104, EC 2.7.1.23). Catalysed by NAD+ kinase: DU502_06490, DU502_14575.
* Dihydrofolate <=> Folate. Dihydrofolate + NAD+ <=> Folate + NADH + H+ (R02235, EC 1.5.1.3). Catalysed by dihydrofolate reductase: DU502_12075.
* Folate => Tetrahydrofolate. Tetrahydrofolate + 2 NAD+ <=> Folate + 2 NADH + 2 H+ (R00937, EC 1.5.1.3). Catalysed by dihydrofolate reductase: DU502_12075.
* Folate => Tetrahydrofolate. Tetrahydrofolate + 2 NADP+ <=> Folate + 2 NADPH + 2 H+ (R00940, EC 1.5.1.3). Catalysed by dihydrofolate reductase: DU502_12075.
* Dihydrofolate <=> Folate. Dihydrofolate + NADP+ <=> Folate + NADPH + H+ (R02236, EC 1.5.1.3). Catalysed by dihydrofolate reductase: DU502_12075.
* Thiamine => 5-(2-Hydroxyethyl)-4-methylthiazole + 4-Amino-5-hydroxymethyl-2-methylpyrimidine. Thiamine + H2O <=> 4-Amino-5-hydroxymethyl-2-methylpyrimidine + 5-(2-Hydroxyethyl)-4-methylthiazole + H+ (R02133, EC 3.5.99.2). Catalysed by thiaminase (transcriptional activator TenA): DU502_02705, tenA (DU502_08700).
* 4-Amino-5-hydroxymethyl-2-methylpyrimidine => 4-Amino-2-methyl-5-(phosphooxymethyl)pyrimidine. ATP + 4-Amino-5-hydroxymethyl-2-methylpyrimidine <=> ADP + 4-Amino-2-methyl-5-(phosphooxymethyl)pyrimidine (R03471, EC 2.7.1.49). Catalysed by hydroxymethylpyrimidine kinase / phosphomethylpyrimidine kinase / thiamine-phosphate diphosphorylase: thiD.
* Enzyme N6-(dihydrolipoyl)lysine <=> Enzyme N6-(lipoyl)lysine. Enzyme N6-(dihydrolipoyl)lysine + NAD+ <=> Enzyme N6-(lipoyl)lysine + NADH + H+ (R07618, EC 1.8.1.4). Catalysed by dihydrolipoyl dehydrogenase: lpdA (DU502_00275).
* L-Methionine => S-Adenosyl-L-methionine. Orthophosphate + Diphosphate + S-Adenosyl-L-methionine <=> ATP + L-Methionine + H2O (R00177, EC 2.5.1.6). Catalysed by S-adenosylmethionine synthetase: DU502_07495.
* Nicotinate => Nicotinate D-ribonucleotide. Nicotinate D-ribonucleotide + Diphosphate + ADP + Orthophosphate <=> Nicotinate + 5-Phospho-alpha-D-ribose 1-diphosphate + ATP + H2O + H+ (R01724, EC 6.3.4.21). Catalysed by nicotinate phosphoribosyltransferase: DU502_02145.
* Cob(I)alamin => Cobamide coenzyme. ATP + Cob(I)alamin <=> Triphosphate + Cobamide coenzyme (R01492, EC 2.5.1.17). Catalysed by cob(I)alamin adenosyltransferase: DU502_14235; cob(I)alamin adenosyltransferase: DU502_03880.
* L-Cysteine => [Enzyme]-S-sulfanylcysteine. [Enzyme]-cysteine + L-Cysteine <=> [Enzyme]-S-sulfanylcysteine + L-Alanine (R07460, EC 2.8.1.7). Catalysed by cysteine desulfurase: DU502_15540.
* Octanoic acid => [Lipoyl-carrier protein E2]-N6-octanoyl-L-lysine. ATP + Octanoic acid + Lipoyl-carrier protein E2 <=> [Lipoyl-carrier protein E2]-N6-octanoyl-L-lysine + AMP + Diphosphate (R12429, EC 6.3.1.20). Catalysed by lipoate---protein ligase: DU502_03975.
* 7,8-Dihydrobiopterin => Tetrahydrobiopterin. Tetrahydrobiopterin + NADP+ <=> 7,8-Dihydrobiopterin + NADPH + H+ (R11765, EC 1.5.1.3). Catalysed by dihydrofolate reductase: DU502_12075.

This pathway is Biosynthesis of cofactors - Haloplanus aerogenes.
KEGG pathway haer01240
Class: Pathway map

[Modules complete in this genome]
* Adenine ribonucleotide biosynthesis, IMP => ADP,ATP (M00049)
* De novo pyrimidine biosynthesis, glutamine (+ PRPP) => UMP (M00051)
* Pyrimidine ribonucleotide biosynthesis, UMP => UDP/UTP,CDP/CTP (M00052)
* C1-unit interconversion, prokaryotes (M00140)
* F420 biosynthesis, archaea (M00378)
* Molybdenum cofactor biosynthesis, GTP => molybdenum cofactor (M00880)
* Coenzyme A biosynthesis, archaea, 2-oxoisovalerate => 4-phosphopantoate => CoA (M00914)
* Pyridoxal phosphate biosynthesis, R5P + glyceraldehyde-3P + glutamine => pyridoxal-P (M00916)
